One subsystem of KBase model GCF_000550805.1, a genome-scale metabolic model of Corynebacterium vitaeruminis DSM 20294: 8 reactions and 7 genes.
The model file names no subsystems; reactions are grouped by the subsystem or pathway that their identifiers have in BiGG, VMH, KEGG or MetaCyc, so a group may be only a fragment of its pathway.

reaction | equation | compartment | EC | gene rule | PMID
rxn03012 | L-2-Amino-6-oxopimelate => H2O + H+ + tetrahydrodipicolinate | cytosol | 3.5.99.- | - | -
Succinyl-CoA:2,3,4,5-tetrahydropyridine-2,6-dicarboxylate N-succinyltransferase | CoA + N-Succinyl-L-2-amino-6-oxopimelate => H2O + Succinyl-CoA + tetrahydrodipicolinate | cytosol | 2.3.1.117 | B843_RS05320 and B843_RS05330 | -
N-Succinyl-LL-2,6-diaminoheptanedioate amidohydrolase | H2O + N-Succinyl-L-2,6-diaminopimelate <=> Succinate + LL-2,6-Diaminopimelate | cytosol | 3.5.1.18 | B843_RS05335 | -
LL-2,6-Diaminoheptanedioate 2-epimerase | LL-2,6-Diaminopimelate <=> meso-2,6-Diaminopimelate | cytosol | 5.1.1.7 | B843_RS08150 | -
UDP-N-acetylmuramoyl-L-alanyl-D-glutamate:(L)-meso-2,6-diaminoheptanedioate gamma-ligase (ADP-forming) | ATP + meso-2,6-Diaminopimelate + UDP-N-acetylmuramoyl-L-alanyl-D-glutamate => ADP + Phosphate + H+ + UDP-N-acetylmuramoyl-L-alanyl-D-gamma-glutamyl-meso-2-6-diaminopimelate | cytosol | 6.3.2.13 | B843_RS09070 | -
UDP-N-acetylmuramoyl-L-alanyl-D-glutamyl-meso-2,6-diaminoheptanedioate:D-alanyl-D-alanine ligase(ADP-forming) | ATP + Ala-Ala + UDP-N-acetylmuramoyl-L-alanyl-D-gamma-glutamyl-meso-2-6-diaminopimelate => ADP + Phosphate + H+ + UDP-N-acetylmuramoyl-L-alanyl-D-glutamyl-6-carboxy-L-lysyl-D-alanyl- D-alanine | cytosol | 6.3.2.10, 6.3.2.15 | - | -
meso-2,6-diaminoheptanedioate carboxy-lyase (L-lysine-forming) | H+ + meso-2,6-Diaminopimelate => CO2 + L-Lysine | cytosol | 4.1.1.20 | B843_RS05770 and B843_RS13200 | -
2,3,4,5-Tetrahydrodipicolinate:NADP+ oxidoreductase | NADPH + H+ + Dihydrodipicolinate => NADP + tetrahydrodipicolinate | cytosol | 1.3.1.26 | - | -

Genes: B843_RS08150, B843_RS09070, B843_RS05770, B843_RS13200, B843_RS05320, B843_RS05330, B843_RS05335

Subsystem: Lysine biosynthesis